Alanine, aspartate and glutamate metabolism in Gloeobacter kilaueensis JS1
Subsystem of KBase model GCF_000484535.1, a genome-scale metabolic model of Gloeobacter kilaueensis JS1. It holds 13 reactions and 15 genes.
The model file names no subsystems; reactions are grouped by the subsystem or pathway that their identifiers have in BiGG, VMH, KEGG or MetaCyc, so a group may be only a fragment of its pathway.

1. L-Aspartic acid:oxygen oxidoreductase (deaminating), EC 1.4.3.16, 1.4.3.2
   H2O + O2 + L-Aspartate => NH3 + H2O2 + Oxaloacetate  (cytosol)
   Genes: GKIL_RS19635

2. L-Aspartate:2-oxoglutarate aminotransferase, EC 2.6.1.1
   2-Oxoglutarate + L-Aspartate <=> L-Glutamate + Oxaloacetate  (cytosol)
   Genes: GKIL_RS14070 and GKIL_RS09780 and GKIL_RS02560 and GKIL_RS05690

3. L-glutamine:D-fructose-6-phosphate isomerase (deaminating), EC 2.6.1.16
   L-Glutamine + D-fructose-6-phosphate <=> L-Glutamate + D-Glucosamine phosphate  (cytosol)
   Genes: GKIL_RS03395

4. (S)-1-pyrroline-5-carboxylate:NAD+ oxidoreductase, EC 1.5.1.12
   2 H2O + NAD + 1-Pyrroline-5-carboxylate <=> NADH + L-Glutamate + H+  (cytosol)
   Genes: GKIL_RS02825

5. L-Glutamate:NAD+ oxidoreductase (deaminating), EC 1.4.1.2, 1.4.1.3, 1.4.1.4
   H2O + NAD + L-Glutamate <=> NADH + NH3 + 2-Oxoglutarate + H+  (cytosol)
   Genes: GKIL_RS11225

6. L-Glutamate:NADP+ oxidoreductase (deaminating), EC 1.4.1.3, 1.4.1.4
   H2O + NADP + L-Glutamate <=> NADPH + NH3 + 2-Oxoglutarate + H+  (cytosol)
   Genes: GKIL_RS11225

7. L-Glutamate:ammonia ligase (ADP-forming), EC 6.3.1.2
   ATP + NH3 + L-Glutamate => ADP + Phosphate + L-Glutamine + H+  (cytosol)
   Genes: GKIL_RS07060

8. L-aspartate:L-glutamine amido-ligase (AMP-forming), EC 6.3.5.4
   H2O + ATP + L-Aspartate + L-Glutamine => PPi + AMP + L-Glutamate + 2 H+ + L-Asparagine  (cytosol)
   Genes: GKIL_RS10540

9. L-Glutamine amidohydrolase, EC 3.5.1.2, 3.5.1.38, 6.3.5.4
   H2O + L-Glutamine => NH3 + L-Glutamate  (cytosol)
   Genes: GKIL_RS15865

10. Succinate-semialdehyde:NAD+ oxidoreductase, EC 1.2.1.16, 1.2.1.24
   H2O + NAD + 4-Oxobutanoate => NADH + Succinate + 2 H+  (cytosol)
   Genes: GKIL_RS15270

11. L-Alanine:NAD+ oxidoreductase (deaminating), EC 1.4.1.1
   H2O + NAD + L-Alanine <=> NADH + NH3 + Pyruvate + H+  (cytosol)
   Genes: GKIL_RS01400

12. L-Citrulline:L-aspartate ligase (AMP-forming), EC 6.3.4.5
   ATP + L-Aspartate + Citrulline <=> PPi + AMP + 2 H+ + L-Argininosuccinate  (cytosol)
   Genes: GKIL_RS01550

13. 2-(Nomega-L-arginino)succinate arginine-lyase (fumarate-forming), EC 4.3.2.1
   L-Argininosuccinate <=> L-Arginine + Fumarate  (cytosol)
   Genes: GKIL_RS07055